Model Exported from COBRA Toolbox (hongzhonglu/yeast_GEM_multi_omics_analysis): Nitrogen metabolism
Organism: Saccharomyces cerevisiae S288C
3 reactions.

1. bicarbonate formation
   carbon dioxide + H2O ⇌ bicarbonate + H+  (cytoplasm)

2. bicarbonate formation
   carbon dioxide + H2O ⇌ bicarbonate + H+  (cytoplasm)

3. bicarbonate formation
   carbon dioxide + H2O ⇌ bicarbonate + H+  (cytoplasm)